A KEGG organism pathway
Organism: Brucella abortus bv. 1 9-941 (Prokaryotes > Bacteria > Alphaproteobacteria > Brucella) (part 7 of 8)
The steps and any description are KEGG's general ones. This genome's genes are matched to them by orthology.

Further reactions:
  4a-Hydroxytetrahydrobiopterin <=> Dihydrobiopterin. 4a-Hydroxytetrahydrobiopterin <=> Dihydrobiopterin + H2O (R04734, EC 4.2.1.96). Catalysed by 4a-hydroxytetrahydrobiopterin dehydratase: phhB (BruAb1_0080).
  Tetrahydrobiopterin <=> 7,8-Dihydrobiopterin. Tetrahydrobiopterin + NADP+ <=> 7,8-Dihydrobiopterin + NADPH + H+ (R11765, EC 1.5.1.3). Catalysed by dihydrofolate reductase: folA.
  L-Ornithine <=> L-Proline. L-Ornithine <=> L-Proline + Ammonia (R00671, EC 4.3.1.12). Catalysed by ornithine cyclodeaminase: arcB (BruAb2_0334).
  Reduced FMN <=> Dimethylbenzimidazole. Reduced FMN + Oxygen <=> Dimethylbenzimidazole + D-Erythrose 4-phosphate + H2O (R09083, EC 1.13.11.79). Catalysed by 5,6-dimethylbenzimidazole synthase: BruAb2_0994.
  Reduced FMN <=> Prenylated FMNH2. Dimethylallyl phosphate + Reduced FMN <=> Prenylated FMNH2 + Orthophosphate (R11225, EC 2.5.1.129). Catalysed by flavin prenyltransferase: BruAb2_0888.
  2-Hydroxyhepta-2,4-dienedioate <=> 2,4-Dihydroxyhept-2-enedioate. 2-Hydroxyhepta-2,4-dienedioate + H2O <=> 2,4-Dihydroxyhept-2-enedioate (R06897, EC 4.2.1.-). Catalysed by 2-oxo-hept-3-ene-1,7-dioate hydratase: hpaH (BruAb2_1094).
  2-Oxohept-3-enedioate <=> 2,4-Dihydroxyhept-2-enedioate. 2-Oxohept-3-enedioate + H2O <=> 2,4-Dihydroxyhept-2-enedioate (R04132, EC 4.2.1.-). Catalysed by 2-oxo-hept-3-ene-1,7-dioate hydratase: hpaH.
  S-(Hydroxymethyl)glutathione <=> S-Formylglutathione. S-(Hydroxymethyl)glutathione + NAD+ <=> S-Formylglutathione + NADH + H+ (R06983, EC 1.1.1.284). Catalysed by S-(hydroxymethyl)glutathione dehydrogenase / alcohol dehydrogenase: BruAb1_0127.
  S-Formylglutathione <=> Formate. S-Formylglutathione + H2O <=> Formate + Glutathione (R00527, EC 3.1.2.12). Catalysed by S-formylglutathione hydrolase: BruAb1_0124.
  Molybdoenzyme molybdenum cofactor <=> Guanylyl molybdenum cofactor. Molybdoenzyme molybdenum cofactor + GTP <=> Guanylyl molybdenum cofactor + Diphosphate (R11581, EC 2.7.7.77). Catalysed by molybdenum cofactor guanylyltransferase: mobA (BruAb1_0963).
  5-Oxoproline <=> L-Glutamate. ATP + 5-Oxoproline + 2 H2O <=> ADP + Orthophosphate + L-Glutamate (R00251, EC 3.5.2.9). Catalysed by 5-oxoprolinase (ATP-hydrolysing): BruAb2_0548.
  Propanoate <=> Propanoyl-CoA. ATP + Propanoate + CoA <=> AMP + Diphosphate + Propanoyl-CoA (R00925, EC 6.2.1.1, 6.2.1.17). Catalysed by acetyl-CoA synthetase: BruAb1_1791; propionyl-CoA synthetase: prpE (BruAb1_1716).
  Propanoate <=> Propanoyl phosphate. ATP + Propanoate <=> ADP + Propanoyl phosphate (R01353, EC 2.7.2.1). Catalysed by acetate kinase: BruAb2_0815.
  myo-Inositol 4-phosphate <=> myo-Inositol. myo-Inositol 4-phosphate + H2O <=> myo-Inositol + Orthophosphate (R01186, EC 3.1.3.25). Catalysed by myo-inositol-1(or 4)-monophosphatase: BruAb1_1696, BruAb2_0208, BruAb2_0513.
  Glycerone <=> Glycerone phosphate. Phosphoenolpyruvate + Glycerone <=> Pyruvate + Glycerone phosphate (R01012, EC 2.7.1.121). Catalysed by phosphoenolpyruvate---glycerone phosphotransferase subunit DhaL: BruAb1_1613, BruAb1_1615.
  4-Aminobutyraldehyde <=> 4-Aminobutanoate. 4-Aminobutyraldehyde + NADP+ + H2O <=> 4-Aminobutanoate + NADPH + H+ (R01986, EC 1.2.1.3). Catalysed by aldehyde dehydrogenase (NAD+): BruAb2_0555, BruAb2_0954.
  4-Aminobutyraldehyde <=> 4-Aminobutanoate. 4-Aminobutyraldehyde + NAD+ + H2O <=> 4-Aminobutanoate + NADH + H+ (R02549, EC 1.2.1.3). Catalysed by aldehyde dehydrogenase (NAD+): BruAb2_0555, BruAb2_0954.
  Carboxyspermidine <=> Spermidine. Carboxyspermidine <=> Spermidine + CO2 (R09081, EC 4.1.1.96). Catalysed by carboxynorspermidine decarboxylase: nspC.
  3,4-Dihydroxymandelaldehyde <=> 3,4-Dihydroxyphenylethyleneglycol. 3,4-Dihydroxyphenylethyleneglycol + NAD+ <=> 3,4-Dihydroxymandelaldehyde + NADH + H+ (R04880, EC 1.1.1.1). Catalysed by alcohol dehydrogenase: BruAb1_0864, BruAb2_0498; S-(hydroxymethyl)glutathione dehydrogenase / alcohol dehydrogenase: BruAb1_0127; alcohol dehydrogenase, propanol-preferring: BruAb1_0198.
  Creatinine <=> Creatine. Creatinine + H2O <=> Creatine (R01884, EC 3.5.2.10). Catalysed by creatinine amidohydrolase: BruAb2_0248.
  L-Glutamate 5-semialdehyde <=> L-Glutamate. L-Glutamate 5-semialdehyde + NAD+ + H2O <=> L-Glutamate + NADH + H+ (R00245, EC 1.2.1.88). Catalysed by RHH-type transcriptional regulator, proline utilization regulon repressor / proline dehydrogenase / delta 1-pyrroline-5-carboxylate dehydrogenase: BruAb2_0509.
  3'-Phosphoadenylyl sulfate <=> Adenylyl sulfate. 3'-Phosphoadenylyl sulfate + H2O <=> Adenylyl sulfate + Orthophosphate (R00508, EC 3.1.3.7). Catalysed by 3'(2'), 5'-bisphosphate nucleotidase: cysQ (BruAb1_0190).
  D-Galactose <=> D-Galactono-1,4-lactone. D-Galactose + NAD+ <=> D-Galactono-1,4-lactone + NADH + H+ (R01094, EC 1.1.1.48). Catalysed by D-galactose 1-dehydrogenase: BruAb2_0292.
  D-Galactose <=> D-Galactono-1,4-lactone. D-Galactose + NADP+ <=> D-Galactono-1,4-lactone + NADPH + H+ (R01097, EC 1.1.1.48). Catalysed by D-galactose 1-dehydrogenase: BruAb2_0292.
  sn-Glycerol 3-phosphate <=> Glycerone phosphate. sn-Glycerol 3-phosphate + NAD+ <=> Glycerone phosphate + NADH + H+ (R00842, EC 1.1.1.94). Catalysed by glycerol-3-phosphate dehydrogenase (NAD(P)+): gpsA (BruAb1_1866).
  sn-Glycerol 3-phosphate <=> Glycerone phosphate. sn-Glycerol 3-phosphate + NADP+ <=> Glycerone phosphate + NADPH + H+ (R00844, EC 1.1.1.94). Catalysed by glycerol-3-phosphate dehydrogenase (NAD(P)+): gpsA.
  sn-Glycerol 3-phosphate <=> Glycerone phosphate. sn-Glycerol 3-phosphate + FAD <=> Glycerone phosphate + FADH2 (R00848, EC 1.1.5.3). Catalysed by glycerol-3-phosphate dehydrogenase: glpD (BruAb1_0195).
  sn-Glycerol 3-phosphate <=> 1-Acyl-sn-glycerol 3-phosphate. Acyl phosphate + sn-Glycerol 3-phosphate <=> 1-Acyl-sn-glycerol 3-phosphate + Orthophosphate (R12241, EC 2.3.1.275). Catalysed by acyl phosphate:glycerol-3-phosphate acyltransferase: BruAb2_0623.
  1,2-Diacyl-sn-glycerol <=> Phosphatidate. ATP + 1,2-Diacyl-sn-glycerol <=> ADP + Phosphatidate (R02240, EC 2.7.1.107). Catalysed by diacylglycerol kinase (ATP): dgkA (BruAb1_1019).
  N-Acetyl-D-glucosamine 6-phosphate <=> D-Glucosamine 6-phosphate. N-Acetyl-D-glucosamine 6-phosphate + H2O <=> D-Glucosamine 6-phosphate + Acetate (R02059, EC 3.5.1.25). Catalysed by N-acetylglucosamine-6-phosphate deacetylase: nagA (BruAb2_0322).
  N-Acetyl-D-glucosamine 6-phosphate <=> N-Acetyl-D-mannosamine 6-phosphate (R02087, EC 5.1.3.9). Catalysed by N-acetylmannosamine-6-phosphate 2-epimerase / N-acetylmannosamine kinase: BruAb2_0790.
  Taurocholate <=> Cholic acid. Taurocholate + H2O <=> Cholic acid + Taurine (R02797, EC 3.5.1.24). Catalysed by choloylglycine hydrolase: BruAb1_1463.
  Glycocholate <=> Cholic acid. Glycocholate + H2O <=> Cholic acid + Glycine (R05835, EC 3.5.1.24). Catalysed by choloylglycine hydrolase: BruAb1_1463.
  CDP-diacylglycerol <=> Phosphatidylglycerophosphate. CDP-diacylglycerol + sn-Glycerol 3-phosphate <=> CMP + Phosphatidylglycerophosphate (R01801, EC 2.7.8.5). Catalysed by CDP-diacylglycerol---glycerol-3-phosphate 3-phosphatidyltransferase: pgsA (BruAb1_0717).
  Cardiolipin <=> Phosphatidylglycerol. 2 Phosphatidylglycerol <=> Cardiolipin + Glycerol (R07390, EC 2.7.8.-). Catalysed by cardiolipin synthase A/B: cls (BruAb2_1000).
  D-Glucose 6-phosphate <=> D-Glucose. ATP + D-Glucose <=> ADP + D-Glucose 6-phosphate (R00299, EC 2.7.1.2). Catalysed by glucokinase: glk.
  D-Glucose 6-phosphate <=> D-Fructose 6-phosphate (R00771, EC 5.3.1.9). Catalysed by glucose-6-phosphate isomerase: pgi.
  D-Ornithine <=> 5-Amino-2-oxopentanoic acid. D-Ornithine + 2-Oxo acid <=> 5-Amino-2-oxopentanoic acid + D-Amino acid (R02459, EC 2.6.1.21). Catalysed by D-alanine transaminase: BruAb2_0299.
  Cys-Gly <=> Glycine + L-Cysteine. Cys-Gly + H2O <=> L-Cysteine + Glycine (R00899, EC 3.4.11.1, 3.4.11.2). Catalysed by leucyl aminopeptidase: BruAb1_0708, BruAb1_2154; aminopeptidase N: pepN (BruAb1_0636).
  Glutathione <=> R-S-Glutathione. RX + Glutathione <=> Halide + R-S-Glutathione (R03522, EC 2.5.1.18). Catalysed by glutathione S-transferase: BruAb1_0721, BruAb1_1487, BruAb2_0232, BruAb2_0984.
  R-S-Cysteinylglycine <=> S-Substituted L-cysteine. R-S-Cysteinylglycine + H2O <=> S-Substituted L-cysteine + Glycine (R04951, EC 3.4.11.1, 3.4.11.2). Catalysed by leucyl aminopeptidase: BruAb1_0708, BruAb1_2154; aminopeptidase N: pepN.
  Glutathione disulfide <=> Glutathione. 2 Glutathione + NADP+ <=> Glutathione disulfide + NADPH + H+ (R00115, EC 1.8.1.7). Catalysed by glutathione reductase (NADPH): gor (BruAb1_1017).
  Glutathione <=> 5-Oxoproline + Cys-Gly. Glutathione <=> Cys-Gly + 5-Oxoproline (R11861, EC 4.3.2.7). Catalysed by glutathione-specific gamma-glutamylcyclotransferase: BruAb1_1966.
  Glutathione disulfide <=> Glutathione. 2 Glutathione + ROOH <=> Glutathione disulfide + H2O + ROH (R12578, EC 1.11.1.27). Catalysed by glutaredoxin/glutathione-dependent peroxiredoxin: BruAb1_0500.
  L-Fuculose 1-phosphate <=> Glycerone phosphate. L-Fuculose 1-phosphate <=> Glycerone phosphate + (S)-Lactaldehyde (R02262, EC 4.1.2.17). Catalysed by L-fuculose-phosphate aldolase: BruAb2_1049.
  Nitroalkane <=> Nitrite. Ethylnitronate + Oxygen + Reduced FMN <=> Acetaldehyde + Nitrite + FMN + H2O (R00025, EC 1.13.12.16). Catalysed by nitronate monooxygenase: BruAb2_0402.
  Peptide <=> L-Proline. Peptide + H2O <=> L-Proline + Peptide (R00135, EC 3.4.11.5). Catalysed by proline iminopeptidase: pip (BruAb1_0340).
  4-Hydroxy-2-oxoglutarate <=> Glyoxylate. 4-Hydroxy-2-oxoglutarate <=> Pyruvate + Glyoxylate (R00470, EC 4.1.3.42). Catalysed by 2-dehydro-3-deoxyphosphogluconate aldolase / (4S)-4-hydroxy-2-oxoglutarate aldolase: BruAb2_0084.
  L-Asparagine <=> L-Aspartate. L-Asparagine + H2O <=> L-Aspartate + Ammonia (R00485, EC 3.5.1.1). Catalysed by L-asparaginase: BruAb1_1936.
  ITP <=> IMP. ITP + H2O <=> IMP + Diphosphate (R00720, EC 3.6.1.66). Catalysed by XTP/dITP diphosphohydrolase: BruAb1_0171; nucleoside triphosphate diphosphatase: BruAb1_1072.
  ITP <=> IDP. ATP + IDP <=> ADP + ITP (R00722, EC 2.7.4.6). Catalysed by nucleoside-diphosphate kinase: ndk.
  Ethanol <=> Acetaldehyde. Ethanol + NAD+ <=> Acetaldehyde + NADH + H+ (R00754, EC 1.1.1.1). Catalysed by alcohol dehydrogenase: BruAb1_0864, BruAb2_0498; S-(hydroxymethyl)glutathione dehydrogenase / alcohol dehydrogenase: BruAb1_0127; alcohol dehydrogenase, propanol-preferring: BruAb1_0198.
  D-Ribose <=> D-Ribose 5-phosphate. ATP + D-Ribose <=> ADP + D-Ribose 5-phosphate (R01051, EC 2.7.1.15). Catalysed by ribokinase: BruAb2_0005.
  O-Acetyl-L-homoserine <=> L-Homocysteine. O-Acetyl-L-homoserine + Hydrogen sulfide <=> L-Homocysteine + Acetate (R01287, EC 2.5.1.49). Catalysed by O-acetylhomoserine (thiol)-lyase: BruAb1_0807.
  Acyl-[acyl-carrier protein] <=> trans-2,3-Dehydroacyl-[acyl-carrier protein]. Acyl-[acyl-carrier protein] + NADP+ <=> trans-2,3-Dehydroacyl-[acyl-carrier protein] + NADPH + H+ (R01404, EC 1.3.1.10). Catalysed by enoyl-[acyl-carrier protein] reductase I: fabI-1, fabI-2.
  D-Xylonate <=> 2-Dehydro-3-deoxy-D-xylonate. D-Xylonate <=> 2-Dehydro-3-deoxy-D-xylonate + H2O (R02429, EC 4.2.1.82). Catalysed by xylonate dehydratase: BruAb2_0293.
  D-Xylose <=> D-Xylulose (R01432, EC 5.3.1.5). Catalysed by xylose isomerase: xylA.
  Cob(I)alamin <=> Cobamide coenzyme. ATP + Cob(I)alamin <=> Triphosphate + Cobamide coenzyme (R01492, EC 2.5.1.17). Catalysed by cob(I)alamin adenosyltransferase: BruAb1_1951; cob(I)alamin adenosyltransferase: cobO.
  Deoxycytidine <=> dCMP. dCMP + H2O <=> Deoxycytidine + Orthophosphate (R01664, EC 3.1.3.5, 3.1.3.89). Catalysed by 5'/3'-nucleotidase: surE; 5'-nucleotidase: BruAb1_0683.
  Pyridoxal <=> Pyridoxamine. Pyridoxamine + H2O + Oxygen <=> Pyridoxal + Ammonia + Hydrogen peroxide (R01710, EC 1.4.3.5). Catalysed by pyridoxamine 5'-phosphate oxidase: pdxH.
  Pyridoxal <=> Pyridoxine. Pyridoxine + Oxygen <=> Pyridoxal + Hydrogen peroxide (R01711, EC 1.4.3.5). Catalysed by pyridoxamine 5'-phosphate oxidase: pdxH.
  (R)-S-Lactoylglutathione <=> (R)-Lactate. (R)-S-Lactoylglutathione + H2O <=> Glutathione + (R)-Lactate (R01736, EC 3.1.2.6). Catalysed by hydroxyacylglutathione hydrolase: BruAb1_1508, BruAb1_1912.
  O-Acetyl-L-homoserine <=> L-Homoserine. Acetyl-CoA + L-Homoserine <=> CoA + O-Acetyl-L-homoserine (R01776, EC 2.3.1.31). Catalysed by homoserine O-succinyltransferase/O-acetyltransferase: metA.
  D-Glucosamine <=> D-Glucosamine 6-phosphate. ATP + D-Glucosamine <=> ADP + D-Glucosamine 6-phosphate (R01961, EC 2.7.1.8). Catalysed by glucosamine kinase: BruAb2_0708, BruAb2_1056.
  O-Acetyl-L-homoserine <=> L-Homocysteine. O-Acetyl-L-homoserine + Thiosulfate + Thioredoxin + H+ <=> L-Homocysteine + Sulfite + Thioredoxin disulfide + Acetate (R02026). Catalysed by O-acetylhomoserine (thiol)-lyase: BruAb1_0807.
  Imidazole-4-acetaldehyde <=> Imidazole-4-acetate. Imidazole-4-acetaldehyde + NAD+ + H2O <=> Imidazole-4-acetate + NADH + H+ (R04065, EC 1.2.1.3). Catalysed by aldehyde dehydrogenase (NAD+): BruAb2_0555, BruAb2_0954.
  Mannitol <=> D-Mannitol 1-phosphate. D-Mannitol 1-phosphate + H2O <=> Mannitol + Orthophosphate (R02167, EC 3.1.3.22). Catalysed by mannitol-1-/sugar-/sorbitol-6-phosphatase: BruAb1_0873.
  Nicotinamide-beta-riboside <=> Nicotinamide D-ribonucleotide. Nicotinamide D-ribonucleotide + H2O <=> Nicotinamide-beta-riboside + Orthophosphate (R02323, EC 3.1.3.5). Catalysed by 5'/3'-nucleotidase: surE.
  Nicotinamide D-ribonucleotide <=> NAD+. NAD+ + H2O <=> AMP + Nicotinamide D-ribonucleotide (R00103, EC 3.6.1.22, 3.6.1.9). Catalysed by NAD+ diphosphatase: BruAb1_0036; nucleoside triphosphate diphosphatase: BruAb1_1072.
  Nicotinamide D-ribonucleotide <=> NAD+. ATP + Nicotinamide D-ribonucleotide <=> Diphosphate + NAD+ (R00137, EC 2.7.7.18). Catalysed by nicotinate-nucleotide adenylyltransferase: nadD.
  Nicotinamide D-ribonucleotide <=> Nicotinate D-ribonucleotide. Nicotinamide D-ribonucleotide + H2O <=> Nicotinate D-ribonucleotide + Ammonia (R02322, EC 3.5.1.42). Catalysed by nicotinamide-nucleotide amidase: cinA (BruAb1_1127).
  2,4-Diketo-3-deoxy-L-fuconate <=> (S)-Lactate. 2,4-Diketo-3-deoxy-L-fuconate + H2O <=> (S)-Lactate + Pyruvate (R10691, EC 3.7.1.26). Catalysed by 2,4-didehydro-3-deoxy-L-rhamnonate hydrolase: BruAb1_0239.
  Deoxyuridine <=> dUMP. dUMP + H2O <=> Deoxyuridine + Orthophosphate (R02102, EC 3.1.3.5, 3.1.3.89). Catalysed by 5'/3'-nucleotidase: surE; 5'-nucleotidase: BruAb1_0683.
  (R)-Lactaldehyde <=> Methylglyoxal. (R)-Lactaldehyde + NAD+ <=> Methylglyoxal + NADH + H+ (R02527, EC 1.1.1.79). Catalysed by glyoxylate/hydroxypyruvate reductase: BruAb1_0005.
  (R)-S-Lactoylglutathione <=> Methylglyoxal. (R)-S-Lactoylglutathione <=> Glutathione + Methylglyoxal (R02530, EC 4.4.1.5). Catalysed by lactoylglutathione lyase: BruAb1_0056, gloA (BruAb1_1270).
  beta-D-Fructose 6-phosphate <=> alpha-D-Glucose 6-phosphate. alpha-D-Glucose 6-phosphate <=> beta-D-Fructose 6-phosphate (R02740, EC 5.3.1.9). Catalysed by glucose-6-phosphate isomerase: pgi.
  2-Deoxy-D-ribose 5-phosphate <=> Deoxyribose. 2-Deoxy-D-ribose 5-phosphate + ADP <=> Deoxyribose + ATP (R02750, EC 2.7.1.15). Catalysed by ribokinase: BruAb2_0005.
  3-Oxoacyl-[acyl-carrier protein] <=> (3R)-3-Hydroxyacyl-[acyl-carrier protein]. (3R)-3-Hydroxyacyl-[acyl-carrier protein] + NADP+ <=> 3-Oxoacyl-[acyl-carrier protein] + NADPH + H+ (R02767, EC 1.1.1.100). Catalysed by 3-oxoacyl-[acyl-carrier protein] reductase: fabG, BruAb2_0030, BruAb2_0455, BruAb2_0805, BruAb2_0953.
  (3R)-3-Hydroxyacyl-[acyl-carrier protein] <=> trans-2,3-Dehydroacyl-[acyl-carrier protein]. (3R)-3-Hydroxyacyl-[acyl-carrier protein] <=> trans-2,3-Dehydroacyl-[acyl-carrier protein] + H2O (R10208, EC 4.2.1.59). Catalysed by 3-hydroxyacyl-[acyl-carrier protein] dehydratase / trans-2-decenoyl-[acyl-carrier protein] isomerase: fabA; 3-hydroxyacyl-[acyl-carrier-protein] dehydratase: fabZ.
  UDP-N-acetylmuramoyl-L-alanine <=> UDP-N-acetylmuramoyl-L-alanyl-D-glutamate. ATP + UDP-N-acetylmuramoyl-L-alanine + D-Glutamate <=> ADP + Orthophosphate + UDP-N-acetylmuramoyl-L-alanyl-D-glutamate (R02783, EC 6.3.2.9). Catalysed by UDP-N-acetylmuramoylalanine--D-glutamate ligase: murD (BruAb1_1428).
  UDP-N-acetylmuramoyl-L-alanyl-gamma-D-glutamyl-L-lysine <=> UDPMurNAc(oyl-L-Ala-D-gamma-Glu-L-Lys-D-Ala-D-Ala). ATP + UDP-N-acetylmuramoyl-L-alanyl-gamma-D-glutamyl-L-lysine + D-Alanyl-D-alanine <=> ADP + Orthophosphate + UDPMurNAc(oyl-L-Ala-D-gamma-Glu-L-Lys-D-Ala-D-Ala) (R04573, EC 6.3.2.10). Catalysed by UDP-N-acetylmuramoyl-tripeptide--D-alanyl-D-alanine ligase: murF.
  UDPMurNAc(oyl-L-Ala-D-gamma-Glu-L-Lys-D-Ala-D-Ala) <=> MurAc(oyl-L-Ala-D-gamma-Glu-L-Lys-D-Ala-D-Ala)-diphospho-undecaprenol. UDPMurNAc(oyl-L-Ala-D-gamma-Glu-L-Lys-D-Ala-D-Ala) + di-trans,poly-cis-Undecaprenyl phosphate <=> UMP + MurAc(oyl-L-Ala-D-gamma-Glu-L-Lys-D-Ala-D-Ala)-diphospho-undecaprenol (R05629, EC 2.7.8.13). Catalysed by phospho-N-acetylmuramoyl-pentapeptide-transferase: mraY.
  MurAc(oyl-L-Ala-D-gamma-Glu-L-Lys-D-Ala-D-Ala)-diphospho-undecaprenol <=> Undecaprenyl-diphospho-N-acetylmuramoyl-(N-acetylglucosamine)-L-alanyl-gamma-D-glutamyl-L-lysyl-D-alanyl-D-alanine. MurAc(oyl-L-Ala-D-gamma-Glu-L-Lys-D-Ala-D-Ala)-diphospho-undecaprenol + UDP-N-acetyl-alpha-D-glucosamine <=> Undecaprenyl-diphospho-N-acetylmuramoyl-(N-acetylglucosamine)-L-alanyl-gamma-D-glutamyl-L-lysyl-D-alanyl-D-alanine + UDP (R05662, EC 2.4.1.227). Catalysed by UDP-N-acetylglucosamine--N-acetylmuramyl-(pentapeptide) pyrophosphoryl-undecaprenol N-acetylglucosamine transferase: murG.
  XTP <=> Xanthosine 5'-phosphate. XTP + H2O <=> Xanthosine 5'-phosphate + Diphosphate (R02720, EC 3.6.1.66). Catalysed by XTP/dITP diphosphohydrolase: BruAb1_0171.
  Pantetheine <=> Pantetheine 4'-phosphate. ATP + Pantetheine <=> ADP + Pantetheine 4'-phosphate (R02971, EC 2.7.1.33). Catalysed by type I pantothenate kinase: coaA.
  UDP-N-acetylmuramoyl-L-alanine <=> UDP-N-acetylmuramate. ATP + UDP-N-acetylmuramate + L-Alanine <=> ADP + Orthophosphate + UDP-N-acetylmuramoyl-L-alanine (R03193, EC 6.3.2.8). Catalysed by UDP-N-acetylmuramate--alanine ligase: murC (BruAb1_1425).
  4-Trimethylammoniobutanal <=> 4-Trimethylammoniobutanoate. 4-Trimethylammoniobutanal + NAD+ + H2O <=> 4-Trimethylammoniobutanoate + NADH + H+ (R03283, EC 1.2.1.3). Catalysed by aldehyde dehydrogenase (NAD+): BruAb2_0555, BruAb2_0954.
  2-Carboxy-2,5-dihydro-5-oxofuran-2-acetate <=> 3-Carboxy-cis,cis-muconate (R03307, EC 5.5.1.2). Catalysed by 3-carboxy-cis,cis-muconate cycloisomerase: BruAb2_0579.
  3-Carboxy-cis,cis-muconate <=> 3,4-Dihydroxybenzoate. 3,4-Dihydroxybenzoate + Oxygen <=> 3-Carboxy-cis,cis-muconate (R01631, EC 1.13.11.3). Catalysed by protocatechuate 3,4-dioxygenase, alpha subunit: pcaG (BruAb2_0580); protocatechuate 3,4-dioxygenase, beta subunit: pcaH (BruAb2_0581).
  2-Carboxy-2,5-dihydro-5-oxofuran-2-acetate <=> 2-Oxo-2,3-dihydrofuran-5-acetate. 2-Carboxy-2,5-dihydro-5-oxofuran-2-acetate <=> 2-Oxo-2,3-dihydrofuran-5-acetate + CO2 (R03470, EC 4.1.1.44). Catalysed by 4-carboxymuconolactone decarboxylase: pcaC (BruAb2_0582).
  2',3'-Cyclic AMP <=> 3'-AMP. 2',3'-Cyclic AMP + H2O <=> 3'-AMP (R03537, EC 3.1.4.16). Catalysed by 2',3'-cyclic-nucleotide 2'-phosphodiesterase: BruAb1_1707.
  3'-AMP <=> Adenosine. 3'-AMP + H2O <=> Adenosine + Orthophosphate (R01562, EC 3.1.3.6). Catalysed by 5'/3'-nucleotidase: surE.
  2',3'-Cyclic UMP <=> 3'-UMP. 2',3'-Cyclic UMP + H2O <=> 3'-UMP (R03538, EC 3.1.4.16). Catalysed by 2',3'-cyclic-nucleotide 2'-phosphodiesterase: BruAb1_1707.
  3'-UMP <=> Uridine. 3'-UMP + H2O <=> Uridine + Orthophosphate (R01877, EC 3.1.3.6). Catalysed by 5'/3'-nucleotidase: surE.
  Carbamate <=> Carbamoyl phosphate. ATP + Carbamate <=> ADP + Carbamoyl phosphate (R01395, EC 6.3.5.5). Catalysed by carbamoyl-phosphate synthase large subunit: carB; carbamoyl-phosphate synthase small subunit: carA.
  L-Selenocysteine <=> L-Alanine + Hydrogen selenide. L-Selenocysteine + Reduced acceptor <=> Hydrogen selenide + L-Alanine + Acceptor (R03599, EC 4.4.1.16). Catalysed by cysteine desulfurase / selenocysteine lyase: BruAb1_0943.
  2-Dehydro-3-deoxy-L-fuconate <=> L-Fuconate. L-Fuconate <=> 2-Dehydro-3-deoxy-L-fuconate + H2O (R03688, EC 4.2.1.68). Catalysed by L-fuconate dehydratase: BruAb1_0240.
  Phylloquinone <=> Phylloquinol. Phylloquinone + NADH + H+ <=> Phylloquinol + NAD+ (R03816, EC 1.6.5.2). Catalysed by NAD(P)H dehydrogenase (quinone): wrbA.
  Glutaminyl-tRNA <=> L-Glutamyl-tRNA(Gln). Glutaminyl-tRNA + L-Glutamate + Orthophosphate + ADP <=> L-Glutamyl-tRNA(Gln) + L-Glutamine + ATP + H2O (R03905, EC 6.3.5.7). Catalysed by aspartyl-tRNA(Asn)/glutamyl-tRNA(Gln) amidotransferase subunit A: BruAb1_0595; aspartyl-tRNA(Asn)/glutamyl-tRNA(Gln) amidotransferase subunit B: gatB (BruAb1_0911); aspartyl-tRNA(Asn)/glutamyl-tRNA(Gln) amidotransferase subunit C: gatC (BruAb2_0629).
  2',3'-Cyclic CMP <=> 3'-CMP. 2',3'-Cyclic CMP + H2O <=> 3'-CMP (R03929, EC 3.1.4.16). Catalysed by 2',3'-cyclic-nucleotide 2'-phosphodiesterase: BruAb1_1707.
  3'-CMP <=> Cytidine. 3'-CMP + H2O <=> Cytidine + Orthophosphate (R02370, EC 3.1.3.6). Catalysed by 5'/3'-nucleotidase: surE.
  3-Hydroxyisovaleryl-CoA <=> 3-Methylcrotonyl-CoA. 3-Hydroxyisovaleryl-CoA <=> 3-Methylcrotonyl-CoA + H2O (R04137, EC 4.2.1.17). Catalysed by enoyl-CoA hydratase: BruAb1_2157, BruAb2_1027; 3-hydroxyacyl-CoA dehydrogenase / enoyl-CoA hydratase / 3-hydroxybutyryl-CoA epimerase: fadB.
  (2S,3S)-3-Hydroxy-2-methylbutanoyl-CoA <=> 2-Methylacetoacetyl-CoA. (2S,3S)-3-Hydroxy-2-methylbutanoyl-CoA + NAD+ <=> 2-Methylacetoacetyl-CoA + NADH + H+ (R04203, EC 1.1.1.35). Catalysed by 3-hydroxyacyl-CoA dehydrogenase / enoyl-CoA hydratase / 3-hydroxybutyryl-CoA epimerase: fadB.
  (2S,3S)-3-Hydroxy-2-methylbutanoyl-CoA <=> 2-Methylbut-2-enoyl-CoA. (2S,3S)-3-Hydroxy-2-methylbutanoyl-CoA <=> 2-Methylbut-2-enoyl-CoA + H2O (R04204, EC 4.2.1.17). Catalysed by enoyl-CoA hydratase: BruAb1_2157, BruAb2_1027; 3-hydroxyacyl-CoA dehydrogenase / enoyl-CoA hydratase / 3-hydroxybutyryl-CoA epimerase: fadB.
  2-Methylbut-2-enoyl-CoA <=> (S)-2-Methylbutanoyl-CoA. (S)-2-Methylbutanoyl-CoA + Acceptor <=> 2-Methylbut-2-enoyl-CoA + Reduced acceptor (R03172, EC 1.3.8.1, 1.3.8.7). Catalysed by butyryl-CoA dehydrogenase: BruAb2_0775; acyl-CoA dehydrogenase: BruAb2_0433.
  trans-3-Hydroxy-L-proline <=> 1-Pyrroline-2-carboxylate. trans-3-Hydroxy-L-proline <=> 1-Pyrroline-2-carboxylate + H2O (R04374, EC 4.2.1.77). Catalysed by trans-L-3-hydroxyproline dehydratase: BruAb1_0363.
  Phenylpropanoate <=> cis-3-(Carboxy-ethyl)-3,5-cyclo-hexadiene-1,2-diol. Phenylpropanoate + Oxygen + NADH + H+ <=> cis-3-(Carboxy-ethyl)-3,5-cyclo-hexadiene-1,2-diol + NAD+ (R06782, EC 1.14.12.19). Catalysed by 3-phenylpropionate/trans-cinnamate dioxygenase ferredoxin reductase component: BruAb2_0502.
  5-Hydroxyindoleacetaldehyde <=> 5-Hydroxyindoleacetate. 5-Hydroxyindoleacetaldehyde + NAD+ + H2O <=> 5-Hydroxyindoleacetate + H+ + NADH (R04903, EC 1.2.1.3). Catalysed by aldehyde dehydrogenase (NAD+): BruAb2_0555, BruAb2_0954.
  L-Selenocystathionine <=> Selenohomocysteine. L-Selenocystathionine + H2O <=> Selenohomocysteine + Ammonia + Pyruvate (R04941, EC 4.4.1.13). Catalysed by cysteine-S-conjugate beta-lyase: metC.
  Selenohomocysteine <=> L-Selenomethionine. Selenohomocysteine + 5-Methyltetrahydropteroyltri-L-glutamate <=> L-Selenomethionine + Tetrahydropteroyltri-L-glutamate (R09365, EC 2.1.1.13). Catalysed by 5-methyltetrahydrofolate--homocysteine methyltransferase: metH.
  L-Selenomethionine <=> Methaneselenol. L-Selenomethionine + H2O <=> Methaneselenol + Ammonia + 2-Oxobutanoate (R04770, EC 4.4.1.11). Catalysed by methionine-gamma-lyase: BruAb1_1941.
  L-Selenomethionine <=> Selenomethionyl-tRNA(Met). ATP + L-Selenomethionine + tRNA(Met) <=> AMP + Diphosphate + Selenomethionyl-tRNA(Met) (R04773, EC 6.1.1.10). Catalysed by methionyl-tRNA synthetase: metG (BruAb1_1001).
  2',3'-Cyclic GMP <=> Guanosine 3'-phosphate. 2',3'-Cyclic GMP + H2O <=> Guanosine 3'-phosphate (R05135, EC 3.1.4.16). Catalysed by 2',3'-cyclic-nucleotide 2'-phosphodiesterase: BruAb1_1707.
  Guanosine 3'-phosphate <=> Guanosine. Guanosine 3'-phosphate + H2O <=> Guanosine + Orthophosphate (R02148, EC 3.1.3.6). Catalysed by 5'/3'-nucleotidase: surE.
  trans-3-Chloroacrylic acid <=> trans-3-Chloroallyl aldehyde. trans-3-Chloroallyl aldehyde + H2O <=> trans-3-Chloroacrylic acid + 2 H+ (R05237, EC 1.2.1.3). Catalysed by aldehyde dehydrogenase (NAD+): BruAb2_0555, BruAb2_0954.
  trans-3-Chloroallyl aldehyde <=> trans-3-Chloro-2-propene-1-ol. trans-3-Chloro-2-propene-1-ol + NAD+ <=> trans-3-Chloroallyl aldehyde + NADH + H+ (R05233, EC 1.1.1.1). Catalysed by alcohol dehydrogenase: BruAb1_0864, BruAb2_0498; S-(hydroxymethyl)glutathione dehydrogenase / alcohol dehydrogenase: BruAb1_0127; alcohol dehydrogenase, propanol-preferring: BruAb1_0198.
  cis-3-Chloroacrylic acid <=> cis-3-Chloroallyl aldehyde. cis-3-Chloroallyl aldehyde + H2O <=> cis-3-Chloroacrylic acid + 2 H+ (R05238, EC 1.2.1.3). Catalysed by aldehyde dehydrogenase (NAD+): BruAb2_0555, BruAb2_0954.
  cis-3-Chloroallyl aldehyde <=> cis-3-Chloro-2-propene-1-ol. cis-3-Chloro-2-propene-1-ol + NAD+ <=> cis-3-Chloroallyl aldehyde + NADH + H+ (R05234, EC 1.1.1.1). Catalysed by alcohol dehydrogenase: BruAb1_0864, BruAb2_0498; S-(hydroxymethyl)glutathione dehydrogenase / alcohol dehydrogenase: BruAb1_0127; alcohol dehydrogenase, propanol-preferring: BruAb1_0198.
  Chloroacetic acid <=> Chloroacetaldehyde. Chloroacetaldehyde + NAD+ + H2O <=> Chloroacetic acid + NADH + H+ (R05286, EC 1.2.1.3). Catalysed by aldehyde dehydrogenase (NAD+): BruAb2_0555, BruAb2_0954.
  Chloroacetic acid <=> Glycolate. Chloroacetic acid + H2O <=> Glycolate + Hydrochloric acid (R05287, EC 3.8.1.2). Catalysed by 2-haloacid dehalogenase: BruAb1_0587.
  Adipyl-CoA <=> 5-Carboxy-2-pentenoyl-CoA. Adipyl-CoA + FAD <=> 5-Carboxy-2-pentenoyl-CoA + FADH2 (R06943, EC 1.3.99.-). Catalysed by acyl-CoA dehydrogenase: BruAb2_0216, BruAb2_1028.
  4-Chlorocatechol <=> 5-Chloro-2-hydroxymuconic semialdehyde. 4-Chlorocatechol + Oxygen <=> 5-Chloro-2-hydroxymuconic semialdehyde (R05406, EC 1.13.11.2). Catalysed by catechol 2,3-dioxygenase: BruAb1_0860.
  Cobalt-precorrin 3 <=> Cobalt-precorrin 4. Cobalt-precorrin 3 + S-Adenosyl-L-methionine <=> Cobalt-precorrin 4 + S-Adenosyl-L-homocysteine (R05809, EC 2.1.1.131). Catalysed by precorrin-3B C17-methyltransferase / cobalt-factor III methyltransferase: BruAb1_1302; cobalt-precorrin 5A hydrolase / cobalt-factor III methyltransferase / precorrin-3B C17-methyltransferase: BruAb1_1290.
  L-Allothreonine <=> Glycine. L-Allothreonine <=> Glycine + Acetaldehyde (R06171, EC 4.1.2.48). Catalysed by threonine aldolase: BruAb2_0052.
  1D-chiro-Inositol <=> 1-Keto-D-chiro-inositol. 1D-chiro-Inositol + NAD+ <=> 1-Keto-D-chiro-inositol + NADH + H+ (R09951, EC 1.1.1.369). Catalysed by myo-inositol 2-dehydrogenase / D-chiro-inositol 1-dehydrogenase: idhA.
  2-Dehydro-3-deoxy-L-fuconate <=> 2,4-Diketo-3-deoxy-L-fuconate. 2-Dehydro-3-deoxy-L-fuconate + NAD+ <=> 2,4-Diketo-3-deoxy-L-fuconate + NADH + H+ (R10690, EC 1.1.1.434). Catalysed by 2-dehydro-3-deoxy-L-fuconate 4-dehydrogenase: BruAb1_0238.
  (S)-2-Aminobutanoate <=> 2-Oxobutanoate. (S)-2-Aminobutanoate + 2-Oxoglutarate <=> 2-Oxobutanoate + L-Glutamate (R10991, EC 2.6.1.42). Catalysed by branched-chain amino acid aminotransferase: BruAb2_0559.
  (S)-2-Aminobutanoate <=> gamma-L-Glutamyl-L-2-aminobutyrate. ATP + L-Glutamate + (S)-2-Aminobutanoate <=> ADP + Orthophosphate + gamma-L-Glutamyl-L-2-aminobutyrate (R10993, EC 6.3.2.2). Catalysed by glutamate---cysteine ligase: BruAb2_0469.
  gamma-L-Glutamyl-L-2-aminobutyrate <=> Ophthalmate. ATP + gamma-L-Glutamyl-L-2-aminobutyrate + Glycine <=> ADP + Orthophosphate + Ophthalmate (R10994, EC 6.3.2.3). Catalysed by glutathione synthase: gshB.
  Acyl-[acyl-carrier protein] <=> Acyl phosphate. Acyl-[acyl-carrier protein] + Orthophosphate <=> Acyl phosphate + Acyl-carrier protein (R12240, EC 2.3.1.274). Catalysed by phosphate acyltransferase: plsX (BruAb1_0791).
  Acyl-[acyl-carrier protein] + Malonyl-[acyl-carrier protein] <=> 3-Oxoacyl-[acyl-carrier protein] + CO2 + Acyl-carrier protein (R02768, EC 2.3.1.179, 2.3.1.41). Catalysed by 3-oxoacyl-[acyl-carrier-protein] synthase I: fabB; 3-oxoacyl-[acyl-carrier-protein] synthase II: fabF, BruAb1_0865, BruAb1_0866.

Other genes on the map:
  ccoN (BruAb1_0389): CcoN, cytochrome c oxidase, cbb3-type, subunit I [K00404; EC 7.1.1.9]
  ccoO (BruAb1_0388): CcoO, cytochrome c oxidase, cbb3-type, subunit II [K00405]
  ccoP (BruAb1_0386): CcoP, cytochrome c oxidase, cbb3-type, subunit III [K00406]
  ccoQ (BruAb1_0387): CcoQ, cytochrome c oxidase, cbb3-type, CcoQ subunit [K00407]
  BruAb1_1532: ubiquinol-cytochrome c reductase, iron-sulfur subunit [K00411; EC 7.1.1.8]
  petB (BruAb1_1531): PetB, ubiquinol-cytochrome c reductase, cytochrome b [K00412]
  BruAb1_1530: ubiquinol-cytochrome c reductase, cytochrome c1, hypothetical [K00413]
  ybgT (BruAb2_0710): YbgT [K00424; EC 7.1.1.7]
  atpB (BruAb1_0407): AtpB, ATP synthase F0, [K02108]
  atpE (BruAb1_0408): AtpE, ATP synthase F0, [K02110]
  atpA (BruAb1_1781): AtpA, ATP synthase F1, alpha subunit [K02111; EC 7.1.2.2, 7.2.2.1]
  atpD (BruAb1_1779): AtpD, ATP synthase F1, beta subunit [K02112; EC 7.1.2.2, 7.2.2.1]
  atpH (BruAb1_1782): AtpH, ATP synthase F1, delta subunit [K02113]
  atpC (BruAb1_1778): AtpC, ATP synthase F1, epsilon subunit [K02114]
  atpG (BruAb1_1780): AtpG, ATP synthase F1, gamma subunit [K02115]
  coxA (BruAb1_0490): CoxA, cytochrome c oxidase, subunit I [K02274; EC 7.1.1.9]
  coxB (BruAb1_0489): CoxB, cytochrome c oxidase, subunit II [K02275; EC 7.1.1.9]
  coxC (BruAb1_0494): CoxC, cytochrome c oxidase, subunit III [K02276; EC 7.1.1.9]
  BruAb1_0044: ubiquinol oxidase subunit III [K02299]
  qoxD (BruAb1_0045): QoxD, ubiquinol oxidase subunit IV [K02300]
  fucU (BruAb1_1335): FucU, fucose operon fucU protein [K02431; EC 5.1.3.29]
  BruAb1_1432: penicillin-binding protein [K03587; EC 3.4.16.4]
  mtgA (BruAb1_1759): MtgA, monofunctional biosynthetic peptidoglycan transglycosylase [K03814; EC 2.4.99.28]
  BruAb2_0744: pyridine nucleotide-disulphide oxidoreductase family protein [K03885; EC 1.6.5.9]
  BruAb1_0114: penicillin-binding protein, 1A family [K05366; EC 2.4.99.28, 3.4.16.4]
  BruAb1_0604: penicillin-binding protein [K05366; EC 2.4.99.28, 3.4.16.4]

Name of this pathway: Metabolic pathways - Brucella abortus bv. 1 9-941
KEGG pathway bmb01100
